One subsystem of BF_BR (itsamit/BovineGut), a genome-scale metabolic model of an organism or community that the file does not name: 36 reactions and 32 genes.
The model file names no subsystems; reactions are grouped by the subsystem or pathway that their identifiers have in BiGG, VMH, KEGG or MetaCyc, so a group may be only a fragment of its pathway.

reaction | equation | compartment | EC | gene rule | PMID
L Cysteine hydrogen sulfide lyase deaminating pyruvate forming | H2O + L-Cysteine → NH3 + Pyruvate + H+ + H2S | c0br | 4.1.99.1, 4.4.1.1, 4.4.1.28 | fig|6666666.1104739.peg.751 or fig|6666666.1104739.peg.719 | -
O4 succinyl L homoserine hydrogen sulfide S 3 amino 3 carboxypropyltransferase | H2S + O-Succinyl-L-homoserine → Succinate + Homocysteine | c0br | 2.5.1.-, 2.5.1.48 | fig|6666666.1104739.peg.854 or fig|6666666.1104739.peg.1229 or fig|6666666.1104739.peg.11 | -
O-Succinyl-L-homoserine succinate-lyase (adding cysteine) | L-Cysteine + O-Succinyl-L-homoserine ⇌ (2R)-2-azaniumyl-4-{[(2R)-2-azaniumyl-2-carboxylatoethyl]sulfanyl}butanoate + Succinate + H+ | c0br | 2.5.1.48, 4.2.99.9 | - | -
L-cystathionine L-homocysteine-lyase (deaminating; pyruvate-forming) | H2O + (2R)-2-azaniumyl-4-{[(2R)-2-azaniumyl-2-carboxylatoethyl]sulfanyl}butanoate → NH3 + Pyruvate + Homocysteine | c0br | 4.4.1.8 | - | -
5 Methyltetrahydropteroyltri L glutamate L homocysteine S methyltransferase | Homocysteine + 5-Methyltetrahydropteroyltri-L-glutamate ⇌ L-Methionine + Tetrahydropteroyltri-L-glutamate | c0br | 2.1.1.14 | fig|6666666.1104739.peg.233 | -
ATP L methionine S adenosyltransferase | H2O + ATP + L-Methionine → Phosphate + PPi + S-Adenosyl-L-methionine + H+ | c0br | 2.5.1.6 | fig|6666666.1104739.peg.740 or fig|6666666.1104739.peg.800 or fig|6666666.1104739.peg.1231 | -
S-adenosyl-L-methionine:premithramycin-A3' C-methyltransferase | S-Adenosyl-L-methionine → S-Adenosyl-homocysteine + H+ | c0br | 2.1.1.- | - | -
S-Adenosyl-L-homocysteine homocysteinylribohydrolase | H2O + S-Adenosyl-homocysteine ⇌ Adenine + S-Ribosylhomocysteine | c0br | 3.2.2.9 | (fig|6666666.1104739.peg.993) and (fig|6666666.1104739.peg.993) | -
Methylthioadenosine methylthioribohydrolase | 5-Methylthioadenosine + H2O ⇌ Adenine + 5-Methylthio-D-ribose | c0br | 3.2.2.16, 3.2.2.9 | (fig|6666666.1104739.peg.993) and (fig|6666666.1104739.peg.993) | -
S-methyl-5'-thioadenosine:phosphate S-methyl-5-thio-alpha-D-ribosyl-transferase | Phosphate + 5-Methylthioadenosine ⇌ methylthioribose-1-phosphate + Adenine | c0br | 2.4.2.28 | - | -
5-Methylthio-5-deoxy-D-ribose-1-phosphate ketol-isomerase | methylthioribose-1-phosphate ⇌ methylthioribulose-1-phosphate | c0br | 5.3.1.23 | - | -
5-Methyltetrahydrofolate:L-homocysteine S-methyltransferase | L-Methionine + Tetrahydrofolate ⇌ Homocysteine + 5-Methyltetrahydrofolate | c0br | 2.1.1.13 | unknown gene | -
L-methionine methanethiol-lyase (deaminating;2-oxobutanoate-forming) | H2O + L-Methionine → MTTL + NH3 + 2-Oxobutyrate | c0br | 4.4.1.11 | - | -
O acetyl L homoserine hydrogen sulfide S 3 amino 3 carboxypropyltransferase | H2S + O-Acetyl-L-homoserine → Acetate + Homocysteine | c0br | 2.5.1.49, 4.2.99.10 | fig|6666666.1104739.peg.854 or fig|6666666.1104739.peg.1229 or fig|6666666.1104739.peg.11 | -
Acetyl-CoA:L-homoserine O-acetyltransferase | Acetyl-CoA + L-Homoserine → CoA + O-Acetyl-L-homoserine | c0br | 2.3.1.31 | fig|6666666.1104739.peg.311 | -
O acetyl L homoserine acetate lyase L homocysteine forming | H2S2O3 + O-Acetyl-L-homoserine + trdrd → Sulfite + Acetate + H+ + Homocysteine + trdox | c0br | - | fig|6666666.1104739.peg.11 or fig|6666666.1104739.peg.1229 or fig|6666666.1104739.peg.854 | -
3-Mercaptolactate:NAD+ oxidoreductase | 3-Mercaptolactate + NAD ⇌ Mercaptopyruvate + NADH + H+ | c0br | 1.1.1.27 | fig|6666666.1104739.peg.590 | -
Succinyl-CoA:L-homoserine O-succinyltransferase | Succinyl-CoA + L-Homoserine → CoA + O-Succinyl-L-homoserine | c0br | 2.3.1.46 | fig|6666666.1104739.peg.1406 | -
S-Adenosylmethioninamine:putrescine 3-aminopropyltransferase | S-Adenosylmethioninamine + Putrescine ⇌ H+ + 5-Methylthioadenosine + Spermidine | c0br | 2.5.1.16 | - | -
acetyl CoA L serine O acetyltransferase | Acetyl-CoA + L-Serine → CoA + O-Acetyl-L-serine | c0bf | 2.3.1.30 | fig|6666666.1032887.peg.3555 | -
O3 acetyl L serine hydrogen sulfide 2 amino 2 carboxyethyltransferase | H2S + O-Acetyl-L-serine → Acetate + L-Cysteine | c0bf | 2.5.1.47, 2.5.1.65 | fig|6666666.1032887.peg.3145 | -
L Cysteine hydrogen sulfide lyase deaminating pyruvate forming | H2O + L-Cysteine → NH3 + Pyruvate + H+ + H2S | c0bf | 4.1.99.1, 4.4.1.1, 4.4.1.28 | fig|6666666.1032887.peg.729 or fig|6666666.1032887.peg.336 | -
O4 succinyl L homoserine hydrogen sulfide S 3 amino 3 carboxypropyltransferase | O-Succinyl-L-homoserine + H2S → Succinate + Homocysteine | c0bf | 2.5.1.-, 2.5.1.48 | fig|6666666.1032887.peg.3998 or fig|6666666.1032887.peg.1568 or fig|6666666.1032887.peg.1126 or fig|6666666.1032887.peg.695 | -
5-Methyltetrahydrofolate:L-homocysteine S-methyltransferase | Homocysteine + 5-Methyltetrahydrofolate ⇌ L-Methionine + Tetrahydrofolate | c0bf | 2.1.1.13 | fig|6666666.1032887.peg.3629 | -
ATP L methionine S adenosyltransferase | H2O + ATP + L-Methionine → Phosphate + PPi + S-Adenosyl-L-methionine + H+ | c0bf | 2.5.1.6 | fig|6666666.1032887.peg.3002 or fig|6666666.1032887.peg.731 | -
S adenosyl L methionine carboxy lyase 5 deoxy 5 adenosyl3 aminopropylmethylsulfonium forming | S-Adenosyl-L-methionine + H+ → CO2 + S-Adenosylmethioninamine | c0bf | 4.1.1.50 | fig|6666666.1032887.peg.2447 | -
S-Adenosylmethioninamine:putrescine 3-aminopropyltransferase | S-Adenosylmethioninamine + Putrescine → Spermidine + H+ + 5-Methylthioadenosine | c0bf | 2.5.1.16 | fig|6666666.1032887.peg.2450 or fig|6666666.1032887.peg.773 | -
Methylthioadenosine methylthioribohydrolase | 5-Methylthioadenosine + H2O ⇌ Adenine + 5-Methylthio-D-ribose | c0bf | 3.2.2.16, 3.2.2.9 | (fig|6666666.1032887.peg.2555) and (fig|6666666.1032887.peg.2555) | -
S-Adenosyl-L-homocysteine homocysteinylribohydrolase | H2O + S-Adenosyl-homocysteine ⇌ Adenine + S-Ribosylhomocysteine | c0bf | 3.2.2.9 | (fig|6666666.1032887.peg.2555) and (fig|6666666.1032887.peg.2555) | -
S-Adenosyl-L-homocysteine hydrolase | H2O + S-Adenosyl-homocysteine ⇌ Homocysteine + Adenosine | c0bf | 3.3.1.1 | fig|6666666.1032887.peg.2745 | -
O acetyl L homoserine hydrogen sulfide S 3 amino 3 carboxypropyltransferase | H2S + O-Acetyl-L-homoserine → Acetate + Homocysteine | c0bf | 2.5.1.49, 4.2.99.10 | fig|6666666.1032887.peg.695 or fig|6666666.1032887.peg.1126 or fig|6666666.1032887.peg.1568 or fig|6666666.1032887.peg.3998 | -
Acetyl-CoA:L-homoserine O-acetyltransferase | Acetyl-CoA + L-Homoserine → CoA + O-Acetyl-L-homoserine | c0bf | 2.3.1.31 | fig|6666666.1032887.peg.2484 | -
O acetyl L homoserine acetate lyase L homocysteine forming | O-Acetyl-L-homoserine + H2S2O3 + trdrd → Acetate + H+ + Sulfite + Homocysteine + trdox | c0bf | - | fig|6666666.1032887.peg.3998 or fig|6666666.1032887.peg.1568 or fig|6666666.1032887.peg.695 or fig|6666666.1032887.peg.1126 | -
3-Mercaptolactate:NAD+ oxidoreductase | 3-Mercaptolactate + NAD ⇌ Mercaptopyruvate + NADH + H+ | c0bf | 1.1.1.27 | fig|6666666.1032887.peg.116 | -
Succinyl-CoA:L-homoserine O-succinyltransferase | Succinyl-CoA + L-Homoserine → CoA + O-Succinyl-L-homoserine | c0bf | 2.3.1.46 | fig|6666666.1032887.peg.1702 | -
L-cystathionine L-homocysteine-lyase (deaminating; pyruvate-forming) | (2R)-2-azaniumyl-4-{[(2R)-2-azaniumyl-2-carboxylatoethyl]sulfanyl}butanoate + H2O → NH3 + Pyruvate + Homocysteine | c0bf | 4.4.1.8 | - | -

Subsystem: Cysteine and methionine metabolism